De Novo Triacylglycerol Biosynthesis TG(20:3(5Z,8Z,11Z)/20:4(5Z,8Z,11Z,14Z)/18:4(6Z,9Z,12Z,15Z)) (PW173793)

Organism: Rattus norvegicus
Category: Metabolic
Propagated by homology from PW024134

Summary
A triglyceride (TG, triacylglycerol, TAG, or triacylglyceride) is an ester derived from glycerol and three fatty acids. Triglycerides are the main constituents of body fat in humans and other animals, as well as vegetable fat. They are also present in the blood to enable the bidirectional transference of adipose fat and blood glucose from the liver, and are a major component of human skin oils. (Wikipedia) De novo biosynthesis of triglycerides is also known as the phosphatidic acid pathway, and it is mainly associated with the liver and adipose tissue. All membrane-localized enzymes are coloured dark green in the image. First, dihydroxyacetone phosphate (or glycerone phosphate) from glycolysis is used by the cytosolic enzyme glycerol-3-phosphate dehydrogenase [NAD(+)] to synthesize sn-glycerol 3-phosphate. Second, the mitochondrial outer membrane enzyme glycerol-3-phosphate acyltransferase esterifies an acyl-group to the sn-1 position of sn-glycerol 3-phosphate to form 1-acyl-sn-glycerol 3-phosphate (lysophosphatidic acid or LPA). The next three steps are localized to the endoplasmic reticulum membrane. The enzyme 1-acyl-sn-glycerol-3-phosphate acyltransferase converts LPA into phosphatidic acid (1,2-diacyl-sn-glycerol 3-phosphate) by esterifying an acyl-group to the sn-2 position of the glycerol backbone. Next, magnesium-dependent phosphatidate phosphatase catalyzes the conversion of phosphatidic acid into diacylglycerol. Last, the enzyme diacylglycerol O-acyltransferase synthesizes triacylglycerol from diacylglycerol and a fatty acyl-CoA.

Reactions among these elements
1. Dihydroxyacetone phosphate + NADH => Glycerol 3-phosphate + NAD; catalyst: Glycerol-3-phosphate dehydrogenase [NAD(+)], cytoplasmic
2. Meadoyl-CoA + Glycerol 3-phosphate => Coenzyme A + LysoPA(20:3(5Z,8Z,11Z)/0:0); catalyst: Glycerol-3-phosphate acyltransferase (Gpat2)
3. LysoPA(20:3(5Z,8Z,11Z)/0:0) + Arachidonyl-CoA => Coenzyme A + PA(20:3(5Z,8Z,11Z)/20:4(5Z,8Z,11Z,14Z)); catalyst: 1-Acyl-sn-glycerol-3-phosphate acyltransferase
4. PA(20:3(5Z,8Z,11Z)/20:4(5Z,8Z,11Z,14Z)) + Water => DG(20:3(5Z,8Z,11Z)/20:4(5Z,8Z,11Z,14Z)/0:0) + Phosphate; catalyst: Phosphatidate phosphatase
5. DG(20:3(5Z,8Z,11Z)/20:4(5Z,8Z,11Z,14Z)/0:0) + Stearidonoyl-CoA => TG(20:3(5Z,8Z,11Z)/20:4(5Z,8Z,11Z,14Z)/18:4(6Z,9Z,12Z,15Z)) + Coenzyme A; catalyst: Diacylglycerol O-acyltransferase

Proteins
Glycerol-3-phosphate dehydrogenase [NAD(+)], cytoplasmic (Gpd1, Q5I0F4)

Metabolites
Arachidonyl-CoA; Coenzyme A; DG(20:3(5Z,8Z,11Z)/20:4(5Z,8Z,11Z,14Z)/0:0); Dihydroxyacetone phosphate; Glycerol 3-phosphate; Hydrogen Ion; LysoPA(20:3(5Z,8Z,11Z)/0:0); Meadoyl-CoA; NAD; NADH; PA(20:3(5Z,8Z,11Z)/20:4(5Z,8Z,11Z,14Z)); Phosphate; Stearidonoyl-CoA; TG(20:3(5Z,8Z,11Z)/20:4(5Z,8Z,11Z,14Z)/18:4(6Z,9Z,12Z,15Z)); Water